model_modified (SysBioChalmers/EnzymeConstrained_humanModels): Vitamin B6 metabolism
Organism: Homo sapiens
11 reactions and 8 genes.

- H2O + pyridoxal-phosphate → Pi + pyridoxal in the cytosol. HMR_4064 (EC 3.1.3.74), encoded by SH3BP1 or ENSG00000100101 or PHOSPHO2 or ENSG00000213160 or PDXP. PMID 1322411, 14522954.
- ATP + pyridoxal → ADP + H+ + pyridoxal-phosphate in the cytosol. HMR_4065 (EC 2.7.1.35), encoded by PDXK. PMID 6088736.
- H2O2 + pyridoxal ⇌ O2 + pyridoxine in the cytosol. HMR_4071 (EC 1.1.3.12, 1.4.3.5), encoded by PNPO. PMID 6088736, 9601034.
- ATP + pyridoxine → ADP + H+ + pyridoxine-phosphate in the cytosol. HMR_4066 (EC 2.7.1.35), encoded by PDXK. PMID 6088736.
- O2 + pyridoxine-phosphate → H2O2 + pyridoxal-phosphate in the cytosol. HMR_4067 (EC 1.4.3.5), encoded by PNPO. PMID 6088736, 9601034.
- H2O + pyridoxine-phosphate → Pi + pyridoxine in the cytosol. HMR_8725 (EC 3.1.3.74), encoded by PHOSPHO2 or PDXP.
- H2O + O2 + pyridoxal → 4-pyridoxate + H2O2 in the cytosol. HMR_8102 (EC 1.2.3.1), encoded by AOX1.
- ATP + pyridoxamine → ADP + H+ + pyridoxamine-phosphate in the cytosol. HMR_4068 (EC 2.7.1.35), encoded by PDXK. PMID 6088736.
- H2O + O2 + pyridoxamine-phosphate → H+ + H2O2 + NH3 + pyridoxal-phosphate in the cytosol. HMR_4069 (EC 1.4.3.5), encoded by PNPO. PMID 6088736, 9601034.
- H2O + pyridoxamine-phosphate → Pi + pyridoxamine in the cytosol. HMR_8724 (EC 3.1.3.74), encoded by PHOSPHO2 or PDXP.
- H2O + O2 + pyridoxamine → H+ + H2O2 + NH3 + pyridoxal in the cytosol. HMR_4070 (EC 1.4.3.5), encoded by PNPO. PMID 6088736, 9601034.

Genes: SH3BP1, ENSG00000100101, PHOSPHO2, ENSG00000213160, PDXP, PDXK, PNPO, AOX1